Tropane, piperidine and pyridine alkaloid biosynthesis in Methylophaga sp. (strain JAM7)
Subsystem of Path2Models BMID000000142709, a genome-scale metabolic model of Methylophaga sp. (strain JAM7). It holds 2 reactions and 3 genes.
The model assigns no subsystems; reactions are grouped by the KEGG pathway of their KEGG reaction, so a group may be only a fragment of its pathway. Arrows are two-way because the pipeline did not curate directions.

1. L-Phenylalanine:2-oxoglutarate aminotransferase, EC 2.6.1.1, 2.6.1.24, 2.6.1.42, 2.6.1.5, 2.6.1.57, 2.6.1.58, 2.6.1.60, 2.6.1.7, 2.6.1.9
   2-oxoglutarate + L-phenylalanine <=> keto-phenylpyruvate + L-glutamate  (intracellular)
   Genes: Q7C_1637 or Q7C_466 or Q7C_362

2. L-phenylalanine:pyruvate aminotransferase, EC 2.6.1.58
   pyruvate + L-phenylalanine <=> keto-phenylpyruvate + L-alanine zwitterion  (intracellular)
   Genes: Q7C_1637 or Q7C_362 or Q7C_466